Carbon metabolism - Leptotrichia rugosa
KEGG pathway lrug01200
Organism: Leptotrichia rugosa (Prokaryotes > Bacteria > Fusobacteriota > Leptotrichia)
Derived from the reference map by orthology, which does not show that the pathway is active here.
Only part of this genome's gene assignments is listed here.
Class: Pathway map

[Glycolysis (Embden-Meyerhof pathway), glucose => pyruvate (module M00001, complete in this genome)]
(1) alpha-D-Glucose => alpha-D-Glucose 6-phosphate. Reaction R01786 or R02189 or R09085.
(2) alpha-D-Glucose 6-phosphate <=> D-Fructose 6-phosphate. Reaction R13199.
(3) D-Fructose 6-phosphate => D-Fructose 1,6-bisphosphate. ATP + D-Fructose 6-phosphate <=> ADP + D-Fructose 1,6-bisphosphate (R00756, EC 2.7.1.11). Catalysed by 6-phosphofructokinase 1: pfkA (AB8B22_05835).
(4) D-Fructose 1,6-bisphosphate <=> Glycerone phosphate + D-Glyceraldehyde 3-phosphate. Reaction R01068.
(5) Glycerone phosphate <=> D-Glyceraldehyde 3-phosphate. D-Glyceraldehyde 3-phosphate <=> Glycerone phosphate (R01015, EC 5.3.1.1). Catalysed by triosephosphate isomerase (TIM): tpiA (AB8B22_03295).
(6) D-Glyceraldehyde 3-phosphate <=> 3-Phospho-D-glyceroyl phosphate. D-Glyceraldehyde 3-phosphate + Orthophosphate + NAD+ <=> 3-Phospho-D-glyceroyl phosphate + NADH + H+ (R01061, EC 1.2.1.12). Catalysed by glyceraldehyde 3-phosphate dehydrogenase (phosphorylating): gap (AB8B22_10530).
(7) 3-Phospho-D-glyceroyl phosphate <=> 3-Phospho-D-glycerate. ATP + 3-Phospho-D-glycerate <=> ADP + 3-Phospho-D-glyceroyl phosphate (R01512, EC 2.7.2.3). Catalysed by phosphoglycerate kinase: pgk (AB8B22_09450).
(8) 3-Phospho-D-glycerate <=> 2-Phospho-D-glycerate. 2-Phospho-D-glycerate <=> 3-Phospho-D-glycerate (R01518, EC 5.4.2.11, 5.4.2.12). Catalysed by 2,3-bisphosphoglycerate-dependent phosphoglycerate mutase: gpmA (AB8B22_10390); 2,3-bisphosphoglycerate-independent phosphoglycerate mutase: gpmI (AB8B22_03925).
(9) 2-Phospho-D-glycerate <=> Phosphoenolpyruvate. 2-Phospho-D-glycerate <=> Phosphoenolpyruvate + H2O (R00658, EC 4.2.1.11). Catalysed by enolase 1/2/3: eno (AB8B22_00945).
(10) Phosphoenolpyruvate => Pyruvate. ATP + Pyruvate <=> ADP + Phosphoenolpyruvate (R00200, EC 2.7.1.40). Catalysed by pyruvate kinase: pykF (AB8B22_05840).

[Cysteine biosynthesis, serine => cysteine (module M00021, complete in this genome)]
(1) L-Serine => O-Acetyl-L-serine. L-Serine + Acetyl-CoA <=> O-Acetyl-L-serine + CoA (R00586, EC 2.3.1.30). Catalysed by serine O-acetyltransferase: epsC (AB8B22_09505).
(2) O-Acetyl-L-serine + Hydrogen sulfide => L-Cysteine. O-Acetyl-L-serine + Hydrogen sulfide <=> L-Cysteine + Acetate (R00897, EC 2.5.1.47). Catalysed by cysteine synthase: cysK (AB8B22_09510).

[C4-dicarboxylic acid cycle, phosphoenolpyruvate carboxykinase type (module M00170, partly present)]
(1) Phosphoenolpyruvate => Oxaloacetate. Orthophosphate + Oxaloacetate <=> H2O + Phosphoenolpyruvate + CO2 (R00345, EC 4.1.1.31). Catalysed by phosphoenolpyruvate carboxylase: ppc (AB8B22_07765).
(2) Oxaloacetate <=> L-Aspartate. Reaction R00355.
(3) L-Aspartate <=> Oxaloacetate. Reaction R00355.
(4) Oxaloacetate => Phosphoenolpyruvate. ATP + Oxaloacetate <=> ADP + Phosphoenolpyruvate + CO2 (R00341, EC 4.1.1.49). Catalysed by phosphoenolpyruvate carboxykinase (ATP): pckA (AB8B22_05425).

[Further reactions]
- Acetyl-CoA => Malonyl-CoA. ATP + Acetyl-CoA + HCO3- <=> ADP + Orthophosphate + Malonyl-CoA (R00742, EC 6.4.1.2). Catalysed by acetyl-CoA carboxylase, biotin carboxylase subunit: accC (AB8B22_03200); acetyl-CoA carboxylase carboxyl transferase subunit beta: accD (AB8B22_03585).
- Acetyl-CoA <=> Pyruvate. 2 Reduced ferredoxin + Acetyl-CoA + CO2 + 2 H+ <=> 2 Oxidized ferredoxin + Pyruvate + CoA (R01196, EC 1.2.7.1). Catalysed by pyruvate-ferredoxin/flavodoxin oxidoreductase: nifJ (AB8B22_07835).
- D-Ribose 5-phosphate <=> D-Ribulose 5-phosphate (R01056, EC 5.3.1.6). Catalysed by ribose 5-phosphate isomerase B: rpiB (AB8B22_05085).
- D-Xylulose 5-phosphate <=> D-Ribulose 5-phosphate. D-Ribulose 5-phosphate <=> D-Xylulose 5-phosphate (R01529, EC 5.1.3.1). Catalysed by ribulose-phosphate 3-epimerase: rpe (AB8B22_09000).
- Acetyl-CoA <=> Pyruvate. Pyruvate + CoA + Oxidized flavodoxin <=> Acetyl-CoA + CO2 + Reduced flavodoxin (R10866, EC 1.2.8.1). Catalysed by pyruvate-ferredoxin/flavodoxin oxidoreductase: nifJ.
- Glycine => L-Serine. 5,10-Methylenetetrahydrofolate + Glycine + H2O <=> Tetrahydrofolate + L-Serine (R00945, EC 2.1.2.1). Catalysed by glycine hydroxymethyltransferase: glyA (AB8B22_03910).
- Acetyl phosphate <=> Acetyl-CoA. Acetyl-CoA + Orthophosphate <=> CoA + Acetyl phosphate (R00230, EC 2.3.1.8). Catalysed by phosphate acetyltransferase: pta (AB8B22_09850).
- 5,10-Methylenetetrahydrofolate => 5-Methyltetrahydrofolate. 5-Methyltetrahydrofolate + NAD+ <=> 5,10-Methylenetetrahydrofolate + NADH + H+ (R07168, EC 1.5.1.54). Catalysed by methylenetetrahydrofolate reductase (NADH): metF (AB8B22_01160).
- 3-Phospho-D-glycerate => 3-Phosphonooxypyruvate. 3-Phospho-D-glycerate + NAD+ <=> 3-Phosphonooxypyruvate + NADH + H+ (R01513, EC 1.1.1.95). Catalysed by D-3-phosphoglycerate dehydrogenase / 2-oxoglutarate reductase: serA (AB8B22_04910).
- Crotonoyl-CoA => Butanoyl-CoA. Butanoyl-CoA + NAD+ <=> Crotonoyl-CoA + NADH + H+ (R01171, EC 1.3.1.44). Catalysed by enoyl-[acyl-carrier protein] reductase / trans-2-enoyl-CoA reductase (NAD+): fabV (AB8B22_05765).
- L-Serine => Ammonia + Pyruvate. L-Serine <=> Pyruvate + Ammonia (R00220, EC 4.3.1.19). Catalysed by threonine dehydratase: ilvA (AB8B22_07165).

[Modules complete in this genome]
- Cysteine biosynthesis, serine => cysteine (M00021)
- Glycolysis, core module involving three-carbon compounds (M00002)
- Glycolysis (Embden-Meyerhof pathway), glucose => pyruvate (M00001)
- Phosphate acetyltransferase-acetate kinase pathway, acetyl-CoA => acetate (M00579)
- Pyruvate oxidation, pyruvate => acetyl-CoA (M00307)
